One subsystem of 1392476.3 (emmamglass/PATHGENN), a genome-scale metabolic model of Staphylococcus aureus subsp. aureus 6850: 14 reactions and 12 genes.
The model file names no subsystems; reactions are grouped by the subsystem or pathway that their identifiers have in BiGG, VMH, KEGG or MetaCyc, so a group may be only a fragment of its pathway.
Identifiers like rhj:HZY79_16025 are KEGG genes, often of other species, which seem to stand in for this genome's matching genes.

- (2R)-3-hydroxy-2-methylpropanoate + NAD ⇌ (2S)-2-methyl-3-oxopropanoate + NADH + H+ in the cytosol. 3-Hydroxy-2-methylpropanoate:NAD+ oxidoreductase (EC 1.1.1.31, 1.1.1.35), encoded by rhj:HZY79_16025.
- 2-Oxoglutarate + L-Valine ⇌ L-Glutamate + 3-Methyl-2-oxobutanoate in the cytosol. Valine Transaminase (EC 2.6.1.42, 2.6.1.6), encoded by sau:SA0512.
- L-Isoleucine + 2-Oxoglutarate ⇌ 3MOP + L-Glutamate in the cytosol. Isoleucine Transaminase (EC 2.6.1.42), encoded by sau:SA0512.
- L-Leucine + 2-Oxoglutarate ⇌ 4MOP + L-Glutamate in the cytosol. BRANCHED-CHAINAMINOTRANSFERLEU-RXN (EC 2.6.1.42, 2.6.1.6, 2.6.1.67), encoded by sau:SA0512.
- TPP + H+ + 4MOP ⇌ 3-Methyl-1-hydroxybutyl-TPP + CO2 in the cytosol. 3-methyl-2-oxobutanoate dehydrogenase, 4-Methyl-2-oxopentanoate transforming (EC 1.2.4.4), encoded by sau:SA1348 or saue:RSAU_001383 or sta:STHERM_c19760.
- TPP + H+ + 3MOP ⇌ 2-Methyl-1-hydroxybutyl-TPP + CO2 in the cytosol. 3-methyl-2-oxobutanoate dehydrogenase, 3-Methyl-2-oxopentanoate transforming (EC 1.2.4.4), encoded by sau:SA1348 or saue:RSAU_001383 or sta:STHERM_c19760.
- TPP + H+ + 3-Methyl-2-oxobutanoate ⇌ CO2 + 2-Methyl-1-hydroxypropyl-TPP in the cytosol. 3-methyl-2-oxobutanoate dehydrogenase (EC 1.2.4.4), encoded by sau:SA1348 or saue:RSAU_001383 or sta:STHERM_c19760.
- 2-Methyl-1-hydroxypropyl-TPP + Lipoamide ⇌ TPP + S-(2-Methylpropionyl)-dihydrolipoamide in the cytosol. 3-methyl-2-oxobutanoate dehydrogenase, 2-Methyl-1-hydroxypropyl-ThPP transforming (EC 1.2.4.4), encoded by sau:SA1348 or saue:RSAU_001383 or sta:STHERM_c19760.
- S-(2-Methylpropionyl)-dihydrolipoamide + CoA ⇌ Isobutyryl-CoA + Dihydrolipoamide in the cytosol. Dihydrolipoyllysine-Residue (2-Methylpropanoyl)Transferase, Isobutyryl-Coa Forming (EC 2.3.1.168), encoded by sau:SA1346 or saut:SAI1T1_2011010.
- 3-Oxo-2-methylpropanoate + H2O + NAD ⇌ Methylmalonate + NADH + 2 H+ in the cytosol. (S)-Methylmalonate semialdehyde:NAD+ oxidoreductase (EC 1.2.1.3), encoded by sue:SAOV_0114 or sue:SAOV_2023 or saue:RSAU_001960.
- Methacrylyl-CoA + H2O ⇌ (S)-3-Hydroxyisobutyryl-CoA in the cytosol. (S)-3-Hydroxyisobutyryl-CoA hydro-lyase (EC 4.2.1.17), encoded by dex:HWD60_13890.
- Dimethylacryloyl-CoA + H2O ⇌ 3-Hydroxyisovaleryl-CoA in the cytosol. Enoyl-Coa Hydratase, 3-Hydroxyisovaleryl-Coa Forming (EC 4.2.1.17), encoded by dex:HWD60_13890.
- 2-methyl-3-hydroxy-butyryl-CoA ⇌ Tiglyl-CoA + H2O in the cytosol. Unsaturated Acyl-Coa Hydratase (EC 4.2.1.17), encoded by dex:HWD60_13890.
- 2-Methylacetoacetyl-CoA + CoA ⇌ Acetyl-CoA + Propionyl-CoA in the cytosol. Acetyl-Coa C-Acyltransferase (EC 2.3.1.16, 2.3.1.9), encoded by saue:RSAU_000176.

Subsystem: Valine, leucine and isoleucine degradation